One subsystem of reconB (resendislab/Modeling_Heterogeneity_Cancer_Metabolism_MICOM), a genome-scale metabolic model of Homo sapiens: 12 reactions and 16 genes.

1. betaine-homocysteine S-methyltransferase, EC 2.1.1.5
   L-homocysteine + glycine betaine => N,N-dimethylglycine + L-methionine  (cytoplasm)
   Genes: BHMT [HGNC:1047] or BHMT2 [HGNC:1048]
   Evidence: PMID 9281325

2. choline dehydrogenase (FAD acceptor), mitochondrial, EC 1.1.99.1
   FAD + choline => FADH2(2-) + betaine aldehyde  (mitochondrion)
   Genes: CHDH [HGNC:24288]
   Evidence: PMID 15321791

3. betaine-aldehyde dehydrogenase, mitochondrial, EC 1.2.1.8
   H2O + NAD(1-) + betaine aldehyde => 2 H+ + NADH(2-) + glycine betaine  (mitochondrion)
   Evidence: PMID 15321791

4. glycine synthase Nitrogen metabolism EC:2.1.2.10
   CO2 + NADH(2-) + ammonium + (6R)-5,10-methylenetetrahydrofolate(2-) => NAD(1-) + glycine + (6S)-5,6,7,8-tetrahydrofolate(2-)  (mitochondrion)
   Genes: GLDC [HGNC:4313] and AMT [HGNC:473] and DLD [HGNC:2898] and GCSH [HGNC:4208]
   Evidence: PMID 7916605

5. 5-aminolevulinate synthase, EC 2.3.1.37
   H+ + glycine + succinyl-CoA(5-) => coenzyme A(4-) + CO2 + 5-aminolevulinic acid  (mitochondrion)
   Genes: ALAS1 [HGNC:396] or ALAS2 [HGNC:397] or GCAT [HGNC:4188]
   Evidence: PMID 2263504

6. dimethylglycine dehydrogenase, mitochondrial, EC 1.5.99.2
   H2O + FAD + N,N-dimethylglycine => FADH2(2-) + formaldehyde + sarcosine  (mitochondrion)
   Genes: DMGDH [HGNC:24475]
   Evidence: PMID 10767172, 1123190

7. glycine hydroxymethyltransferase, reversible, EC 2.1.2.1
   (6S)-5,6,7,8-tetrahydrofolate(2-) + L-serine <=> H2O + glycine + (6R)-5,10-methylenetetrahydrofolate(2-)  (cytoplasm)
   Genes: SHMT1 [HGNC:10850]
   Evidence: PMID 8505317, 8611185, 9038835

8. glycine N-methyltransferase, EC 2.1.1.20
   S-adenosyl-L-methionine + glycine => H+ + S-adenosyl-L-homocysteine + sarcosine  (cytoplasm)
   Genes: GNMT [HGNC:4415]
   Evidence: PMID 10843803, 11810299

9. glycine oxidase, perixosomal, EC 1.4.3.19, 1.4.3.3
   dioxygen + H2O + glycine => hydrogen peroxide + glyoxylate + ammonium  (peroxisome)
   Evidence: PMID 9038835

10. L-threonine deaminase, EC 4.3.1.19
   L-threonine => ammonium + 2-oxobutanoate  (cytoplasm)
   Genes: SDS [HGNC:10691] or SDSL [HGNC:30404]
   Evidence: PMID 12361482
   Note: Previous EC number: 4.2.1.16. New EC number 4.3.1.19. Can't enter this....

11. 2-Oxobutanoate dehydrogenase, cytosolic, EC 1.2.7.2
   NAD(1-) + 2-oxobutanoate + coenzyme A(4-) => NADH(2-) + CO2 + propionyl-CoA(4-)  (cytoplasm)
   Note: as shown in Lehninger (4th ed.) for threonine degradation MM

12. L-Serine:pyruvate aminotransferase Glycine, serine and threonine metabolism EC:2.6.1.51
   pyruvate + L-serine => L-alanine + 3-hydroxypyruvate  (cytoplasm)
   Genes: AGXT [HGNC:341]
   Evidence: PMID 10347152, 6469715

Subsystem: Glycine, serine, alanine and threonine metabolism